One subsystem of 386894.6 (emmamglass/ProbioticsAndWomensHealth), a genome-scale metabolic model of Streptococcus iniae 9117: 9 reactions and 11 genes.
The model file names no subsystems; reactions are grouped by the subsystem or pathway that their identifiers have in BiGG, VMH, KEGG or MetaCyc, so a group may be only a fragment of its pathway.
The model names genes by KEGG entries, such as kal:KALB_1452. These are probably homologs, not this organism's own genes.

reaction | equation | compartment | EC | gene rule | PMID
Anaerobic Cobalt Chelatase | Co2+ + Sirohydrochlorin ⇌ Cobalt-precorrin 2 + 2 H+ | cytosol | 4.99.1.3 | kal:KALB_1452 | -
Coproporphyrinogen-Iii:S-Adenosyl-L-Methionine Oxidoreductase(Decarboxylating) | 2 S-Adenosyl-L-methionine + CoproporphyrinogenIII ⇌ 2 L-Methionine + ProtoporphyrinogenIX + 2 5'-Deoxyadenosine + 2 CO2 | cytosol | 1.3.98.3, 1.3.99.22 | spsc:E2P86_01405 or bwh:A9C19_05950 | -
Atp:Cob(I)Alamin Co-Beta-Adenosyltransferase | Cbl + ATP ⇌ Calomide + Triphosphate | cytosol | 2.5.1.17 | fnu:FN0085 | -
S-Adenosyl-L-Methionine:Cobalt-Precorrin-5B (C1)-Methyltransferase | Cobalt-precorrin 5B + S-Adenosyl-L-methionine ⇌ S-Adenosyl-homocysteine + Cobalt-precorrin 6 + H+ | cytosol | 2.1.1.195 | fpr:FP2_02770 or pth:PTH_0951 | -
S-Adenosyl-L-methionine:precorrin-3B C17-methyltransferase | Precorrin 3B + S-Adenosyl-L-methionine ⇌ Precorrin 4 + S-Adenosyl-homocysteine + 2 H+ | cytosol | 2.1.1.131 | fgo:C4N16_00305 | -
precorrin-3B C17-methyltransferase | Cobalt-precorrin 3 + S-Adenosyl-L-methionine ⇌ Cobalt-precorrin 4 + S-Adenosyl-homocysteine + H+ | cytosol | 2.1.1.131 | fgo:C4N16_00305 | -
CobT | Dimethylbenzimidazole + Nicotinate ribonucleotide ⇌ alpha-Ribazole 5'-phosphate + H+ + Niacin | cytosol | 2.4.2.21 | bpsa:BBU_1201 or bpl:BURPS1106A_1037 | -
alpha-ribazole 5-phosphate phosphatase | H2O + alpha-Ribazole 5'-phosphate → alpha-Ribazole + Phosphate | cytosol | 3.1.3.73 | thep:DYI95_010310 | -
adenosylcobyric acid synthase (glutamine-hydrolysing) | Adenosyl cobyrinate diamide + 4 H2O + 4 ATP + 4 L-Glutamine ⇌ Adenosylcobyric acid + 4 ADP + 4 Phosphate + 4 L-Glutamate + 4 H+ | cytosol | 6.3.5.10 | mru:mru_1638 | -

Subsystem: Porphyrin and chlorophyll metabolism